Alternate Carbon and Nitrogen source, Dipeptide Metabolism in Homo sapiens
Subsystem of enterocyte_VMH (Anna-cell/mimeco), a genome-scale metabolic model of Homo sapiens. It holds 3 reactions and 3 genes.
The model file names no subsystems; reactions are grouped by the subsystem or pathway that their identifiers have in BiGG, VMH, KEGG or MetaCyc, so a group may be only a fragment of its pathway.

1. hydrolysis of glycylycine for uptake (GLYGLYCNc)
   H2O + Glycyl-glycine <=> 2 Glycine  (cytosol)
   Genes: CNDP1 or CNDP2

2. hydrolysis of glycylphenylalanine (GLYPHEHYc), EC 3.4.11.2, 3.4.13
   H2O + Glycylphenylalanine <=> Glycine + L-phenylalanine  (cytosol)

3. hydrolysis of Leucylleucine in the small intestine for cellular uptake (LEULEULAPc), EC 3.4.13
   H2O + Leucylleucine <=> 2 L-leucine  (cytosol)
   Genes: LAP3